MGYG000316747.gff (ParkinsonLab/ChickenGIT_modeling): Entner-Doudoroff pathway III (semi-phosphorylative)
Organism: an organism or community that the file does not name
10 reactions and 3 genes.

- H+ + ADP + Phosphoenolpyruvate => Pyruvate + ATP in the cytosol. ATP:pyruvate 2-O-phosphotransferase (EC 2.7.1.40), encoded by MGYG000316747_13_26275_27684. KEGG R00200; MetaNetX MNXR103371.
- H+ + Phosphoenolpyruvate + GDP => Pyruvate + GTP in the cytosol. GTP:pyruvate 2-O-phosphotransferase (EC 2.7.1.40), encoded by MGYG000316747_13_26275_27684. KEGG R00430; MetaNetX MNXR100460.
- H+ + Phosphoenolpyruvate + CDP => Pyruvate + CTP in the cytosol. CTP:pyruvate 2-O-phosphotransferase (EC 2.7.1.40), encoded by MGYG000316747_13_26275_27684. KEGG R00572; MetaNetX MNXR103373.
- H+ + UDP + Phosphoenolpyruvate => Pyruvate + UTP in the cytosol. UTP:pyruvate 2-O-phosphotransferase (EC 2.7.1.40), encoded by MGYG000316747_13_26275_27684. KEGG R00659; MetaNetX MNXR103372.
- H+ + Phosphoenolpyruvate + IDP => Pyruvate + ITP in the cytosol. ITP:pyruvate 2-O-phosphotransferase (EC 2.7.1.40), encoded by MGYG000316747_13_26275_27684. KEGG R00724; MetaNetX MNXR103374.
- H+ + Phosphoenolpyruvate + dADP => Pyruvate + dATP in the cytosol. dATP:pyruvate 2-O-phosphotransferase (EC 2.7.1.40), encoded by MGYG000316747_13_26275_27684. KEGG R01138; MetaNetX MNXR97145.
- 2-Phospho-D-glycerate <=> 3-Phosphoglycerate in the cytosol. 2-Phospho-D-glycerate 2,3-phosphomutase (EC 5.4.2.12), encoded by MGYG000316747_15_5548_7095. KEGG R01518; MetaNetX MNXR102547.
- GLCN => H2O + 2-keto-3-deoxygluconate in the cytosol. D-gluconate hydro-lyase (2-dehydro-3-deoxy-D-gluconate-forming) (EC 4.2.1.140, 4.2.1.39), encoded by MGYG000316747_3_80345_78618. MetaNetX MNXR107047.
- H+ + Phosphoenolpyruvate + dGDP => Pyruvate + dGTP in the cytosol. dGTP:pyruvate 2-O-phosphotransferase (EC 2.7.1.40), encoded by MGYG000316747_13_26275_27684. KEGG R01858; MetaNetX MNXR95613.
- H+ + Phosphoenolpyruvate + NDP => Pyruvate + NTP in the cytosol. NTP:pyruvate O2-phosphotransferase (EC 2.7.1.40), encoded by MGYG000316747_13_26275_27684. KEGG R02320; MetaNetX MNXR107441.

Genes: MGYG000316747_13_26275_27684, MGYG000316747_15_5548_7095, MGYG000316747_3_80345_78618